AGORA 1.03 Bifidobacterium longum infantis ATCC 15697: Urea cycle
Organism: Bifidobacterium longum infantis ATCC 15697
4 reactions and 3 genes.

reaction | equation | compartment | EC | gene rule | PMID
N-acetylglutamate synthase | Acetyl-CoA + L-glutamate(1-) → N-acetyl-L-glutamate(2-) + Coenzyme A + proton | cytosol | 2.3.1.1 | 391904.5.peg.1885 | -
N-acetyl-g-glutamyl-phosphate reductase | 2-acetamido-5-oxopentanoate + Nicotinamide adenine dinucleotide phosphate + hydrogenphosphate ⇌ N-acetyl-L-gamma-glutamyl phosphate(3-) + proton + Nicotinamide adenine dinucleotide phosphate - reduced | cytosol | 1.2.1.38 | 391904.5.peg.1886 | -
L-Glutamate 5-Semialdehyde Dehydratase (Spontaneous) | L-Glutamate 5-semialdehyde → 1-Pyrroline-5-carboxylate + Water + proton | cytosol | - | - | -
ornithine carbamoyltransferase | Carbamoyl phosphate + Ornithine ⇌ L-citrulline + proton + hydrogenphosphate | cytosol | 2.1.3.3 | 391904.5.peg.1882 | -